Path2Models BMID000000140875: Pentose phosphate pathway
Organism: Aeromonas salmonicida (strain A449)
20 reactions and 18 genes.
The model assigns no subsystems; reactions are grouped by the KEGG pathway of their KEGG reaction, so a group may be only a fragment of its pathway. Arrows are two-way because the pipeline did not curate directions.

reaction | equation | compartment | EC | gene rule | PMID
D-fructose-1,6-bisphosphate D-glyceraldehyde-3-phosphate-lyase (glycerone-phosphate-forming) | D-fructofuranose 1,6-bisphosphate(4-) <-> D-glyceraldehyde 3-phosphate + glycerone phosphate | intracellular | 4.1.2.13 | ASA_3504 | -
2-dehydro-3-deoxy-D-gluconate-6-phosphate D-glyceraldehyde-3-phosphate-lyase | pyruvate + D-glyceraldehyde 3-phosphate <-> 2-dehydro-3-deoxy-6-phosphonato-D-gluconate(3-) | intracellular | 4.1.2.-, 4.1.2.14 | ASA_4108 | -
6-Phospho-D-gluconate hydro-lyase(2-dehydro-3-deoxy-6-phospho-D-gluconate-forming) | H2O + 2-dehydro-3-deoxy-6-phosphonato-D-gluconate(3-) <-> 6-phosphonatooxy-D-gluconate | intracellular | 4.2.1.12 | ASA_4109 | -
ATP:D-Gluconate 6-phosphotransferase | H(+) + 6-phosphonatooxy-D-gluconate + ADP <-> ATP + D-gluconate | intracellular | 2.7.1.12 | ASA_4110 | -
2-deoxy-D-ribose-5-phosphate acetaldehyde-lyase (D-glyceraldehyde-3-phosphate-forming) | D-glyceraldehyde 3-phosphate + acetaldehyde <-> 2-deoxy-D-ribofuranose 5-phosphate(2-) | intracellular | 4.1.2.4 | ASA_3655 | -
R02750 | H(+) + 2-deoxy-D-ribofuranose 5-phosphate(2-) + ADP <-> ATP + Deoxyribose | intracellular | 2.7.1.15 | ASA_1967 | -
2-deoxy-D-ribose 1-phosphate 1,5-phosphomutase | 2-deoxy-alpha-D-ribose 1-phosphate(2-) <-> 2-deoxy-D-ribofuranose 5-phosphate(2-) | intracellular | 5.4.2.7 | ASA_3653 | -
Sedoheptulose-7-phosphate:D-glyceraldehyde-3-phosphate glycolaldehyde transferase | sedoheptulose 7-phosphate(2-) + D-glyceraldehyde 3-phosphate <-> D-xylulose 5-phosphate(2-) + D-ribose 5-phosphate | intracellular | 2.2.1.1 | ASA_1202 | -
ATP:D-ribose-5-phosphate diphosphotransferase | H(+) + AMP + 5-phosphoribosyl diphosphate <-> ATP + D-ribose 5-phosphate | intracellular | 2.7.6.1 | ASA_1170 | -
D-Ribose 1,5-phosphomutase | alpha-D-ribose 1-phosphate(2-) <-> D-ribose 5-phosphate | intracellular | 5.4.2.2, 5.4.2.7 | ASA_3653 or ASA_2817 | -
ATP:D-ribose 5-phosphotransferase | H(+) + ADP + D-ribose 5-phosphate <-> ATP + beta-D-ribose | intracellular | 2.7.1.15 | ASA_1967 | -
D-ribose-5-phosphate aldose-ketose-isomerase | D-ribulose 5-phosphate(2-) <-> D-ribose 5-phosphate | intracellular | 5.3.1.20, 5.3.1.6 | ASA_1642 | -
D-Ribulose-5-phosphate 3-epimerase | D-xylulose 5-phosphate(2-) <-> D-ribulose 5-phosphate(2-) | intracellular | 5.1.3.1 | ASA_1129 | -
D-Fructose 6-phosphate:D-glyceraldehyde-3-phosphate glycolaldehyde transferase | D-xylulose 5-phosphate(2-) + D-erythrose 4-phosphate(2-) <-> D-glyceraldehyde 3-phosphate + beta-D-fructofuranose 6-phosphate(2-) | intracellular | 2.2.1.1 | ASA_1202 | -
sedoheptulose-7-phosphate:D-glyceraldehyde-3-phosphate glyceronetransferase | D-erythrose 4-phosphate(2-) + beta-D-fructofuranose 6-phosphate(2-) <-> sedoheptulose 7-phosphate(2-) + D-glyceraldehyde 3-phosphate | intracellular | 2.2.1.2 | ASA_1186 | -
ATP:D-fructose-6-phosphate 1-phosphotransferase | H(+) + D-fructofuranose 1,6-bisphosphate(4-) + ADP <-> ATP + beta-D-fructofuranose 6-phosphate(2-) | intracellular | 2.7.1.11 | ASA_2233 or ASA_1880 or ASA_3880 | -
D-Fructose-1,6-bisphosphate 1-phosphohydrolase | H2O + D-fructofuranose 1,6-bisphosphate(4-) <-> beta-D-fructofuranose 6-phosphate(2-) + phosphate | intracellular | 3.1.3.11 | ASA_1880 or ASA_3880 or ASA_2233 | -
alpha-D-Glucose 6-phosphate ketol-isomerase | beta-D-fructofuranose 6-phosphate(2-) <-> alpha-D-glucose 6-phosphate(2-) | intracellular | 5.3.1.9 | ASA_4235 | -
alpha-D-Glucose 6-phosphate ketol-isomerase | alpha-D-glucose 6-phosphate(2-) <-> beta-D-glucose 6-phosphate(2-) | intracellular | 5.1.3.15, 5.3.1.9 | ASA_4235 or ASA_0758 | -
ADP:D-fructose-6-phosphate 1-phosphotransferase | H(+) + AMP + D-fructofuranose 1,6-bisphosphate(4-) <-> ADP + beta-D-fructofuranose 6-phosphate(2-) | intracellular | 2.7.1.146 | ASA_1880 or ASA_2233 or ASA_3880 | -

Genes: ASA_3504, ASA_2233, ASA_1880, ASA_3880, ASA_4235, ASA_0758, ASA_4108, ASA_1967, ASA_3653, ASA_3655, ASA_1170, ASA_2817, ASA_1202, ASA_1642, ASA_1129, ASA_4109, ASA_4110, ASA_1186